One subsystem of Path2Models BMID000000141118, a genome-scale metabolic model of Rhodoferax ferrireducens (strain DSM 15236 / ATCC BAA-621 / T118): 35 reactions and 91 genes.
The model assigns no subsystems; reactions are grouped by the KEGG pathway of their KEGG reaction, so a group may be only a fragment of its pathway. Arrows are two-way because the pipeline did not curate directions.

1. Butanoyl-CoA:oxygen 2-oxidoreductase, EC 1.3.3.6, 1.3.8.1, 1.3.8.7, 1.3.99.-, 1.3.99.2, 1.3.99.3
   H(+) + crotonoyl-CoA(4-) + FADH2 <-> H(+) + butanoyl-CoA + FAD  (intracellular)
   Genes: Rfer_2384 or Rfer_4169 or Rfer_4181 or Rfer_0062 or Rfer_0994 or Rfer_1019 or Rfer_2752 or Rfer_3328 or Rfer_3506 or Rfer_3689

2. butanoyl-CoA:acetyl-CoA C-butanoyltransferase, EC 2.3.1.155, 2.3.1.16, 2.3.1.9
   CoA + 3-oxohexanoyl-CoA <-> acetyl-CoA(4-) + butanoyl-CoA  (intracellular)
   Genes: Rfer_0226 or Rfer_0272 or Rfer_1000 or Rfer_1871 or Rfer_2273 or Rfer_2385 or Rfer_2561 or Rfer_2753 or Rfer_3283 or Rfer_3839 or Rfer_1034 or Rfer_2594 or Rfer_3516

3. Hexanoyl-CoA:acetyl-CoA C-acyltransferase, EC 2.3.1.155, 2.3.1.16, 2.3.1.9
   CoA + 3-oxooctanoyl-CoA <-> acetyl-CoA(4-) + hexanoyl-CoA  (intracellular)
   Genes: Rfer_1034 or Rfer_2594 or Rfer_3516

4. Octanoyl-CoA:acetyl-CoA C-acyltransferase, EC 2.3.1.155, 2.3.1.16, 2.3.1.9
   CoA + 3-oxodecanoyl-CoA <-> acetyl-CoA(4-) + octanoyl-CoA(4-)  (intracellular)
   Genes: Rfer_1034 or Rfer_2594 or Rfer_3516

5. Decanoyl-CoA:acetyl-CoA C-acyltransferase, EC 2.3.1.155, 2.3.1.16, 2.3.1.9
   CoA + 3-oxolauroyl-CoA <-> acetyl-CoA(4-) + decanoyl-CoA  (intracellular)
   Genes: Rfer_1034 or Rfer_2594 or Rfer_3516

6. Lauroyl-CoA:acetyl-CoA C-acyltransferase, EC 2.3.1.155, 2.3.1.16, 2.3.1.9
   CoA + 3-oxotetradecanoyl-CoA <-> acetyl-CoA(4-) + lauroyl-CoA(4-)  (intracellular)
   Genes: Rfer_1034 or Rfer_2594 or Rfer_3516

7. myristoyl-CoA:acetylCoA C-myristoyltransferase, EC 2.3.1.155, 2.3.1.16, 2.3.1.9
   CoA + 3-oxopalmitoyl-CoA(4-) <-> acetyl-CoA(4-) + myristoyl-CoA(4-)  (intracellular)
   Genes: Rfer_1034 or Rfer_2594 or Rfer_3516

8. Acetyl-CoA:acetyl-CoA C-acetyltransferase, EC 2.3.1.16, 2.3.1.9
   CoA + acetoacetyl-CoA(4-) <-> 2 acetyl-CoA(4-)  (intracellular)
   Genes: Rfer_0226 or Rfer_0272 or Rfer_1000 or Rfer_1871 or Rfer_2273 or Rfer_2385 or Rfer_2561 or Rfer_2753 or Rfer_3283 or Rfer_3839

9. Tetradecanoyl-CoA:(acceptor) 2,3-oxidoreductase, EC 1.3.3.6, 1.3.8.7, 1.3.8.8, 1.3.8.9, 1.3.99.-, 1.3.99.13, 1.3.99.3
   H(+) + myristoyl-CoA(4-) + FAD <-> H(+) + FADH2 + trans-tetradec-2-enoyl-CoA  (intracellular)
   Genes: Rfer_0062 or Rfer_0994 or Rfer_1019 or Rfer_2752 or Rfer_3328 or Rfer_3506 or Rfer_3689

10. (S)-3-Hydroxytetradecanoyl-CoA hydro-lyase, EC 4.2.1.17, 4.2.1.74
   H2O + trans-tetradec-2-enoyl-CoA <-> (S)-3-hydroxytetradecanoyl-CoA  (intracellular)
   Genes: Rfer_1573 or Rfer_1890 or Rfer_2282 or Rfer_2754 or Rfer_3498

11. (S)-3-Hydroxytetradecanoyl-CoA:NAD+ oxidoreductase, EC 1.1.1.211, 1.1.1.35
   H(+) + NADH(2-) + 3-oxotetradecanoyl-CoA <-> (S)-3-hydroxytetradecanoyl-CoA + NAD(+)  (intracellular)
   Genes: Rfer_2386 or Rfer_2595 or Rfer_2754 or Rfer_3517

12. (S)-3-Hydroxybutanoyl-CoA:NAD+ oxidoreductase, EC 1.1.1.157, 1.1.1.211, 1.1.1.35
   H(+) + NADH(2-) + acetoacetyl-CoA(4-) <-> (S)-3-hydroxybutanoyl-CoA(4-) + NAD(+)  (intracellular)
   Genes: Rfer_2386 or Rfer_2595 or Rfer_2754 or Rfer_3517 or Rfer_0224 or Rfer_2272

13. (S)-3-Hydroxybutanoyl-CoA hydro-lyase, EC 4.2.1.-, 4.2.1.116, 4.2.1.17, 4.2.1.55
   H2O + crotonoyl-CoA(4-) <-> (S)-3-hydroxybutanoyl-CoA(4-)  (intracellular)
   Genes: Rfer_1573 or Rfer_1890 or Rfer_2282 or Rfer_2754 or Rfer_3498 or MetaCyc_GHU9_224_MONOMER or MetaCyc_GHU9_325_MONOMER or MetaCyc_GHU9_610_MONOMER or MetaCyc_GHU9_998_MONOMER or MetaCyc_GHU9_1010_MONOMER or MetaCyc_GHU9_1012_MONOMER or MetaCyc_GHU9_1589_MONOMER or MetaCyc_GHU9_1943_MONOMER or MetaCyc_GHU9_2850_MONOMER or MetaCyc_GHU9_4125_MONOMER

14. (S)-3-Hydroxybutanoyl-CoA 3-epimerase, EC 5.1.2.3
   (R)-3-hydroxybutanoyl-CoA(4-) <-> (S)-3-hydroxybutanoyl-CoA(4-)  (intracellular)
   Genes: Rfer_2754

15. (S)-hydroxyhexanoyl-CoA:NAD+ oxidoreductase, EC 1.1.1.211, 1.1.1.35
   H(+) + NADH(2-) + 3-oxohexanoyl-CoA <-> (S)-3-hydroxyhexanoyl-CoA + NAD(+)  (intracellular)
   Genes: Rfer_2386 or Rfer_2595 or Rfer_2754 or Rfer_3517

16. (S)-Hydroxyhexanoyl-CoA hydro-lyase, EC 4.2.1.-, 4.2.1.17, 4.2.1.74
   H2O + trans-hex-2-enoyl-CoA <-> (S)-3-hydroxyhexanoyl-CoA  (intracellular)
   Genes: Rfer_1573 or Rfer_1890 or Rfer_2282 or Rfer_2754 or Rfer_3498

17. (S)-hydroxyoctanoyl-CoA:NAD+ oxidoreductase, EC 1.1.1.211, 1.1.1.35
   H(+) + NADH(2-) + 3-oxooctanoyl-CoA <-> (S)-3-hydroxyoctanoyl-CoA + NAD(+)  (intracellular)
   Genes: Rfer_2386 or Rfer_2595 or Rfer_2754 or Rfer_3517

18. (S)-Hydroxyoctanoyl-CoA hydro-lyase, EC 4.2.1.17, 4.2.1.74
   H2O + trans-oct-2-enoyl-CoA <-> (S)-3-hydroxyoctanoyl-CoA  (intracellular)
   Genes: Rfer_1573 or Rfer_1890 or Rfer_2282 or Rfer_2754 or Rfer_3498

19. (S)-hydroxydecanoyl-CoA:NAD+ oxidoreductase, EC 1.1.1.211, 1.1.1.35
   H(+) + NADH(2-) + 3-oxodecanoyl-CoA <-> (S)-3-hydroxydecanoyl-CoA + NAD(+)  (intracellular)
   Genes: Rfer_2386 or Rfer_2595 or Rfer_2754 or Rfer_3517

20. (S)-Hydroxydecanoyl-CoA hydro-lyase, EC 4.2.1.17, 4.2.1.74
   H2O + trans-dec-2-enoyl-CoA <-> (S)-3-hydroxydecanoyl-CoA  (intracellular)
   Genes: Rfer_1573 or Rfer_1890 or Rfer_2282 or Rfer_2754 or Rfer_3498 or MetaCyc_GHU9_224_MONOMER or MetaCyc_GHU9_325_MONOMER or MetaCyc_GHU9_610_MONOMER or MetaCyc_GHU9_998_MONOMER or MetaCyc_GHU9_1010_MONOMER or MetaCyc_GHU9_1012_MONOMER or MetaCyc_GHU9_1589_MONOMER or MetaCyc_GHU9_1943_MONOMER or MetaCyc_GHU9_2850_MONOMER or MetaCyc_GHU9_4125_MONOMER or MetaCyc_GHU9_221_MONOMER or MetaCyc_GHU9_275_MONOMER or MetaCyc_GHU9_1013_MONOMER or MetaCyc_GHU9_1909_MONOMER or MetaCyc_GHU9_2160_MONOMER or MetaCyc_GHU9_2306_MONOMER or MetaCyc_GHU9_2620_MONOMER or MetaCyc_GHU9_3541_MONOMER or MetaCyc_GHU9_3555_MONOMER or MetaCyc_GHU9_3889_MONOMER

21. rubredoxin:NAD+ oxidoreductase, EC 1.18.1.1, 1.18.1.3, 1.18.1.4
   H(+) + 2 a reduced rubredoxin + NAD(+) <-> NADH(2-) + 2 an oxidized rubredoxin  (intracellular)
   Genes: Rfer_0092 or Rfer_0300

22. (S)-3-hydroxydodecanoyl-CoA:NAD+ oxidoreductase, EC 1.1.1.211, 1.1.1.35
   H(+) + NADH(2-) + 3-oxolauroyl-CoA <-> (S)-3-hydroxylauroyl-CoA + NAD(+)  (intracellular)
   Genes: Rfer_2386 or Rfer_2595 or Rfer_2754 or Rfer_3517

23. (S)-3-Hydroxydodecanoyl-CoA hydro-lyase, EC 4.2.1.17, 4.2.1.74
   H2O + trans-dodec-2-enoyl-CoA(4-) <-> (S)-3-hydroxylauroyl-CoA  (intracellular)
   Genes: Rfer_1573 or Rfer_1890 or Rfer_2282 or Rfer_2754 or Rfer_3498

24. primary_alcohol:NAD+ oxidoreductase, EC 1.1.1.1, 1.1.1.71
   H(+) + NADH(2-) + aldehyde <-> NAD(+) + a primary alcohol  (intracellular)
   Genes: Rfer_0121 or Rfer_2865 or MetaCyc_GHU9_18_MONOMER or MetaCyc_GHU9_121_MONOMER or MetaCyc_GHU9_305_MONOMER or MetaCyc_GHU9_310_MONOMER or MetaCyc_GHU9_1436_MONOMER or MetaCyc_GHU9_1500_MONOMER or MetaCyc_GHU9_1660_MONOMER or MetaCyc_GHU9_2210_MONOMER or MetaCyc_GHU9_2465_MONOMER or MetaCyc_GHU9_2520_MONOMER or MetaCyc_GHU9_2816_MONOMER or MetaCyc_GHU9_3948_MONOMER

25. Aldehyde:NAD+ oxidoreductase, EC 1.2.1.3, 1.2.1.5
   H2O + aldehyde + NAD(+) <-> 2 H(+) + NADH(2-) + fatty acid anion  (intracellular)
   Genes: Rfer_0452 or Rfer_0880 or Rfer_1025 or Rfer_2866 or Rfer_3228 or Rfer_3585 or MetaCyc_GHU9_48_MONOMER or MetaCyc_GHU9_218_MONOMER or MetaCyc_GHU9_454_MONOMER or MetaCyc_GHU9_883_MONOMER or MetaCyc_GHU9_1028_MONOMER or MetaCyc_GHU9_2902_MONOMER or MetaCyc_GHU9_3268_MONOMER or MetaCyc_GHU9_357_MONOMER

26. (S)-3-Hydroxyhexadecanoyl-CoA:NAD+ oxidoreductase, EC 1.1.1.211, 1.1.1.35
   H(+) + NADH(2-) + 3-oxopalmitoyl-CoA(4-) <-> NAD(+) + (S)-3-hydroxypalmitoyl-CoA  (intracellular)
   Genes: Rfer_2386 or Rfer_2595 or Rfer_2754 or Rfer_3517

27. (S)-3-Hydroxyhexadecanoyl-CoA hydro-lyase, EC 4.2.1.17, 4.2.1.74
   H2O + (E)-hexadec-2-enoyl-CoA <-> (S)-3-hydroxypalmitoyl-CoA  (intracellular)
   Genes: Rfer_1573 or Rfer_1890 or Rfer_2282 or Rfer_2754 or Rfer_3498

28. Lauroyl-CoA:(acceptor) 2,3-oxidoreductase, EC 1.3.3.6, 1.3.8.7, 1.3.8.8, 1.3.99.-, 1.3.99.13, 1.3.99.3
   H(+) + lauroyl-CoA(4-) + FAD <-> H(+) + FADH2 + trans-dodec-2-enoyl-CoA(4-)  (intracellular)
   Genes: Rfer_0062 or Rfer_0994 or Rfer_1019 or Rfer_2752 or Rfer_3328 or Rfer_3506 or Rfer_3689

29. Decanoyl-CoA:(acceptor) 2,3-oxidoreductase, EC 1.3.3.6, 1.3.8.7, 1.3.8.8, 1.3.99.-, 1.3.99.13, 1.3.99.3
   H(+) + FADH2 + trans-dec-2-enoyl-CoA <-> H(+) + decanoyl-CoA + FAD  (intracellular)
   Genes: Rfer_0062 or Rfer_0994 or Rfer_1019 or Rfer_2752 or Rfer_3328 or Rfer_3506 or Rfer_3689

30. Octanoyl-CoA:oxygen 2-oxidoreductase, EC 1.3.3.6, 1.3.8.7, 1.3.8.8, 1.3.99.-, 1.3.99.13, 1.3.99.3
   H(+) + octanoyl-CoA(4-) + FAD <-> H(+) + FADH2 + trans-oct-2-enoyl-CoA  (intracellular)
   Genes: Rfer_0062 or Rfer_0994 or Rfer_1019 or Rfer_2752 or Rfer_3328 or Rfer_3506 or Rfer_3689

31. Hexanoyl-CoA:(acceptor) 2,3-oxidoreductase, EC 1.3.3.6, 1.3.8.1, 1.3.8.7, 1.3.8.8, 1.3.99.-, 1.3.99.13, 1.3.99.2, 1.3.99.3
   H(+) + FADH2 + trans-hex-2-enoyl-CoA <-> H(+) + hexanoyl-CoA + FAD  (intracellular)
   Genes: Rfer_2384 or Rfer_4169 or Rfer_4181 or Rfer_0062 or Rfer_0994 or Rfer_1019 or Rfer_2752 or Rfer_3328 or Rfer_3506 or Rfer_3689

32. cis,cis-3,6-Dodecadienoyl-CoA delta3-cis-delta2-trans-isomerase, EC 5.3.3.8
   trans,cis-Lauro-2,6-dienoyl-CoA <-> cis,cis-3,6-Dodecadienoyl-CoA  (intracellular)
   Genes: Rfer_2754

33. Glutaryl-CoA:(acceptor) 2,3-oxidoreductase (decarboxylating), EC 1.3.8.6, 1.3.99.7
   H(+) + CO(2) + crotonoyl-CoA(4-) + FADH2 <-> 2 H(+) + glutaryl-CoA(5-) + FAD  (intracellular)
   Genes: Rfer_4070

34. Palmitoyl-CoA:oxygen 2-oxidoreductase, EC 1.3.3.6, 1.3.8.7, 1.3.8.8, 1.3.8.9, 1.3.99.-, 1.3.99.13, 1.3.99.3
   H(+) + palmitoyl-CoA + FAD <-> H(+) + FADH2 + (E)-hexadec-2-enoyl-CoA  (intracellular)
   Genes: Rfer_0062 or Rfer_0994 or Rfer_1019 or Rfer_2752 or Rfer_3328 or Rfer_3506 or Rfer_3689

35. Palmitate:CoA ligase (AMP-forming), EC 6.2.1.12, 6.2.1.3
   diphosphate(3-) + AMP + palmitoyl-CoA <-> palmitate + CoA + ATP  (intracellular)
   Genes: Rfer_2283 or Rfer_3503 or Rfer_3542 or Rfer_3752 or Rfer_3775 or Rfer_3898 or Rfer_4067

Subsystem: Fatty acid degradation